One subsystem of AGORA2 Bacteroides nordii CL02T12C05, a genome-scale metabolic model of Bacteroides nordii CL02T12C05, version 2.01: 17 reactions and 23 genes.

1. D-Fructose 1-Phosphate D-Glyceraldehyde-3-Phosphate-Lyase, EC 4.1.2.13
   D-Fructose 1-phosphate <=> Dihydroxyacetone phosphate + D-Glyceraldehyde  (cytosol)
   Genes: g.28918.CDS.3184
   Rhea 30854; KEGG R02568; MetaNetX MNXR99460

2. L-fuculose 1-phosphate aldolase, EC 4.1.2.17
   L-Fuculose 1-phosphate <=> Dihydroxyacetone phosphate + (S)-lactaldehyde  (cytosol)
   Genes: g.28918.CDS.313
   MetaNetX MNXR82812

3. Rhamnulose-1-phosphate aldolase, EC 4.1.2.19
   L-Rhamnulose 1-phosphate <=> Dihydroxyacetone phosphate + (S)-lactaldehyde  (cytosol)
   Genes: g.28918.CDS.825
   MetaNetX MNXR84117

4. Triokinase, EC 2.7.1.28
   ATP + D-Glyceraldehyde => ADP + Glyceraldehyde 3-phosphate + proton  (cytosol)
   Genes: g.28918.CDS.819 or g.28918.CDS.821
   KEGG R01059; MetaNetX MNXR104940

5. L-fucose isomerase, EC 5.3.1.25
   L-fucose <=> L-fuculose  (cytosol)
   Genes: g.28918.CDS.141
   MetaNetX MNXR2192

6. L-fuculokinase, EC 2.7.1.51
   ATP + L-fuculose => ADP + L-Fuculose 1-phosphate + proton  (cytosol)
   Genes: g.28918.CDS.814
   MetaNetX MNXR2193

7. GDP-D-Mannose Dehydratase, EC 4.2.1.47
   GDP-alpha-D-mannose(2-) => GDP-4-dehydro-6-deoxy-alpha-D-mannose(2-) + Water  (cytosol)
   Genes: g.28918.CDS.2449
   Rhea 23823; KEGG R00888; MetaNetX MNXR100377

8. GDP-L-Fucose Synthase, EC 1.1.1.271
   GDP-4-dehydro-6-deoxy-alpha-D-mannose(2-) + proton + Nicotinamide adenine dinucleotide phosphate - reduced => GDP-L-fucose(2-) + Nicotinamide adenine dinucleotide phosphate  (cytosol)
   Genes: g.28918.CDS.2849
   Rhea 18888; KEGG R05692; MetaNetX MNXR100108

9. Hexokinase (D-Mannose:ATP), EC 2.7.1.1, 2.7.1.7
   ATP + D-Mannose => ADP + proton + D-Mannose 6-phosphate  (cytosol)
   Rhea 11031; KEGG R01326; MetaNetX MNXR95795

10. Mannose-6-Phosphate Isomerase, EC 5.3.1.8
   D-Mannose 6-phosphate <=> D-Fructose 6-phosphate  (cytosol)
   Genes: g.28918.CDS.2225 or g.28918.CDS.3208
   KEGG R01819; MetaNetX MNXR101382

11. Phosphomannomutase, EC 5.4.2.8
   D-Mannose 1-phosphate <=> D-Mannose 6-phosphate  (cytosol)
   Genes: g.28918.CDS.3621
   Rhea 11143; KEGG R01818; MetaNetX MNXR101729

12. Alpha-galactosidase (EC 3.2.1.22)
   Water + mannotriose (beta-1,4) <=> D-Galactose + Melibiose  (cytosol)
   Genes: g.28918.CDS.4439 or g.28918.CDS.3359 or g.28918.CDS.2188 or g.28918.CDS.3049 or g.28918.CDS.1191
   MetaNetX MNXR79744

13. L-rhamnose isomerase, EC 5.3.1.14
   L-Rhamnose <=> L-Rhamnulose  (cytosol)
   Genes: g.28918.CDS.137 or g.28918.CDS.137
   MetaNetX MNXR4630

14. rhamnulokinase, EC 2.7.1.5
   ATP + L-Rhamnulose => ADP + proton + L-Rhamnulose 1-phosphate  (cytosol)
   Genes: g.28918.CDS.126
   MetaNetX MNXR4631

15. D-Sorbitol Dehydrogenase (D-Fructose Producing), EC 1.1.1.14, 1.1.1.15
   Nicotinamide adenine dinucleotide + D-glucitol => D-Fructose + proton + Nicotinamide adenine dinucleotide - reduced  (cytosol)
   Genes: g.28918.CDS.2984
   KEGG R00875; MetaNetX MNXR104283

16. Hexokinase (D-Fructose:ATP), EC 2.7.1.1, 2.7.1.4
   ATP + D-Fructose => ADP + D-Fructose 6-phosphate + proton  (cytosol)
   KEGG R00867; MetaNetX MNXR100614

17. xylose isomerase, EC 5.3.1.5
   D-glucose <=> D-Fructose  (cytosol)
   Genes: g.28918.CDS.2166 or (g.28918.CDS.3240 or g.28918.CDS.3063)
   MetaNetX MNXR93649

Genes: g.28918.CDS.3184, g.28918.CDS.141, g.28918.CDS.814, g.28918.CDS.313, g.28918.CDS.2849, g.28918.CDS.2449, g.28918.CDS.2225, g.28918.CDS.3208, g.28918.CDS.4439, g.28918.CDS.3359, g.28918.CDS.2188, g.28918.CDS.3049, g.28918.CDS.1191, g.28918.CDS.3621, g.28918.CDS.137, g.28918.CDS.126, g.28918.CDS.825, g.28918.CDS.2984, g.28918.CDS.819, g.28918.CDS.821, g.28918.CDS.2166, g.28918.CDS.3240, g.28918.CDS.3063

Subsystem: Fructose and mannose metabolism